1321783.0 (lanl/friendlyNets), a genome-scale metabolic model of Peptostreptococcaceae bacterium oral taxon 113: subsystems with one or two reactions
The model file names no subsystems; reactions are grouped by the subsystem or pathway that their identifiers have in BiGG, VMH, KEGG or MetaCyc, so a group may be only a fragment of its pathway.

Biosynthesis of siderophore group nonribosomal peptides
1. Isochorismate pyruvate-hydrolase (rxn02177_c0), EC 3.3.2.1
   H2O + Isochorismate → Pyruvate + 2,3-Dihydroxy-2,3-dihydrobenzoate  (cytosol)
   Genes: ERJ83780.1

Benzoate degradation
1. (S)-3-Hydroxybutanoyl-CoA:NADP+ oxidoreductase (rxn01452_c0), EC 1.1.1.157
   NADP + (S)-3-Hydroxybutyryl-CoA ⇌ NADPH + Acetoacetyl-CoA + H+  (cytosol)
   Genes: ERJ80692.1
2. Succinyl-CoA:3-oxoadipate CoA-transferase (rxn02143_c0), EC 2.8.3.6
   Succinyl-CoA + 3-Oxoadipate + 5 H+ ⇌ Succinate + 3-Oxoadipyl-CoA  (cytosol)
   Genes: ERJ82810.1

(aminomethyl)phosphonate degradation
1. diphosphate phosphohydrolase (rxn00001_c0), EC 3.6.1.1
   H2O + PPi → 2 Phosphate + H+  (cytosol)
   Genes: ERJ83297.1

Taurine and hypotaurine metabolism
1. ATP:acetate phosphotransferase (rxn00225_c0), EC 2.7.2.1, 2.7.2.15
   ATP + Acetate ⇌ Acetylphosphate + ADP  (cytosol)
   Genes: ERJ84232.1
2. acetyl-CoA:phosphate acetyltransferase (rxn00173_c0), EC 2.3.1.8
   Phosphate + Acetyl-CoA ⇌ CoA + Acetylphosphate  (cytosol)
   Genes: ERJ83771.1

Phenylalanine metabolism
1. acetaldehyde:NAD+ oxidoreductase (CoA-acetylating) (rxn00171_c0), EC 1.2.1.10
   Acetaldehyde + NAD + CoA ⇌ NADH + Acetyl-CoA + H+  (cytosol)
   Genes: ERJ82808.1 or ERJ83787.1 or ERJ82808.1
2. L-Phenylalanine:2-oxoglutarate aminotransferase (rxn00493_c0), EC 2.6.1.1, 2.6.1.5, 2.6.1.57
   2-Oxoglutarate + L-Phenylalanine ⇌ Phenylpyruvate + L-Glutamate  (cytosol)
   Genes: ERJ85101.1

Carbon fixation in photosynthetic organisms
1. Sedoheptulose 1,7-bisphosphate D-glyceraldehyde-3-phosphate-lyase (rxn01334_c0), EC 4.1.2.-, 4.1.2.13
   Sedoheptulose 1,7-bisphosphate ⇌ D-Erythrose4-phosphate + Glycerone-phosphate  (cytosol)
   Genes: ERJ83048.1
2. D-Fructose 6-phosphate:D-glyceraldehyde-3-phosphate glycolaldehyde transferase (rxn00785_c0), EC 2.2.1.1
   D-fructose-6-phosphate + Glyceraldehyde3-phosphate ⇌ D-Xylulose5-phosphate + D-Erythrose4-phosphate  (cytosol)
   Genes: ERJ84898.1

Streptomycin biosynthesis
1. myo-Inositol:NAD+ 2-oxidoreductase (rxn00879_c0), EC 1.1.1.18
   L-Inositol + NAD ⇌ 2-Inosose + NADH + H+  (cytosol)
   Genes: ERJ81311.1
2. ATP:D-glucose 6-phosphotransferase (rxn00216_c0), EC 2.7.1.1, 2.7.1.2
   ATP + D-Glucose → D-glucose-6-phosphate + ADP + H+  (cytosol)
   Genes: ERJ84217.1

Galactose metabolism
1. ATP:D-tagatose-6-phosphate 1-phosphotransferase (rxn02314_c0), EC 2.7.1.11, 2.7.1.144, 2.7.1.56
   D-Tagatose 6-phosphate + ATP → D-Tagatose 1,6-biphosphate + ADP + H+  (cytosol)
   Genes: ERJ79964.1

Lipopolysaccharide biosynthesis
1. D-glycero-beta-D-manno-heptose 1,7-bisphosphate 7-phosphohydrolase (rxn03919_c0), EC 3.1.3.82
   D-Glycero-D-manno-heptose1-7-bisphosphate + H2O → D-Glycero-D-manno-heptose1-phosphate + Phosphate  (cytosol)
   Genes: ERJ79494.1
2. (R)-3-Hydroxytetradecanoly-[acyl-carrier-protein]:UDP-N-acetyl-glucosamine 3-O-(3-hydroxytetradecanoyl)transferase (rxn06729_c0), EC 2.3.1.129
   UDP-N-acetylglucosamine + H+ + HMA → UDP-3-O-(beta-hydroxymyristoyl)-N-acetylglucosamine + ACP  (cytosol)
   Genes: ERJ84229.1

Lipoic acid metabolism
1. ATP:lipoate adenylyltransferase (rxn07584_c0), EC 2.7.7.63
   Lipoate + ATP → Lipoyl-AMP + PPi  (cytosol)
   Genes: ERJ82698.1
2. ATP:lipoate adenylyltransferase (rxn15699_c0), EC 2.7.7.63
   (R)-Lipoic acid + ATP → PPi + Lipoyl-AMP  (cytosol)
   Genes: ERJ82698.1

Fructose and mannose metabolism
1. D-sorbitol-6-phosphate:NAD 2-oxidoreductase (rxn03886_c0), EC 1.1.1.140
   Sorbitol 6-phosphate + NAD ⇌ NADH + H+ + D-fructose-6-phosphate  (cytosol)
   Genes: ERJ81349.1

Aminoacyl-tRNA biosynthesis
1. L-Proline:tRNA(Pro) ligase (AMP-forming) (rxn06445_c0), EC 6.1.1.15
   tRNA(Pro) + ATP + L-Proline → L-Prolyl-tRNA(Pro) + PPi + AMP + 2 H+  (cytosol)
   Genes: ERJ80686.1

rubber biosynthesis
1. Farnesyl diphosphate:Isopentenyl diphosphate farnesyl cistransferase (rxn03843_c0), EC 2.5.1.-
   Farnesyldiphosphate + Isopentenyldiphosphate → trans,trans,cis-Geranylgeranyl diphosphate + PPi + H+  (cytosol)
   Genes: ERJ84156.1

Propanoate metabolism
1. propanoyl-CoA:phosphate propanoyltransferase (rxn00670_c0), EC 2.3.1.-, 2.3.1.222, 2.3.1.8
   Propionyl-CoA + Phosphate ⇌ Propionyl phosphate + CoA  (cytosol)
   Genes: ERJ83771.1
2. Propane-1,3-diol:NAD+ 1-oxidoreductase (rxn01710_c0), EC 1.1.1.1, 1.1.1.202
   Propanal + NADH + H+ ⇌ Optal + NAD  (cytosol)
   Genes: ERJ83787.1 or ERJ82808.1

Tryptophan metabolism
1. L-tryptophan indole-lyase (deaminating; pyruvate-forming) (rxn00473_c0), EC 4.1.99.1
   L-Tryptophan + H2O → indol + NH3 + Pyruvate  (cytosol)
   Genes: ERJ81445.1 or ERJ79728.1 or ERJ83056.1
2. rxn02989 (rxn02989_c0)
   2-Amino-3-carboxymuconate semialdehyde → Quinolinate + H2O  (cytosol)

Glutathione metabolism
1. L-cysteinylglycine dipeptidase (rxn00650_c0), EC 3.4.11.1, 3.4.11.2, 3.4.11.23
   H2O + Cys-Gly ⇌ Glycine + L-Cysteine  (cytosol)
   Genes: ERJ81297.1 or ERJ80680.1

D-Alanine metabolism
1. alanine racemase (rxn00283_c0), EC 5.1.1.1
   L-Alanine ⇌ D-Alanine  (cytosol)
   Genes: ERJ83782.1 or ERJ82814.1
2. D-AlanineD-Alanine ligase (ADP-forming) (rxn00851_c0), EC 6.3.2.4
   ATP + 2 D-Alanine → ADP + Phosphate + H+ + Ala-Ala  (cytosol)
   Genes: ERJ81400.1

Pyruvate metabolism
1. (S)-Malate:NADP+ oxidoreductase(oxaloacetate-decarboxylating) (rxn00161_c0), EC 1.1.1.40
   NADP + L-Malate → NADPH + CO2 + Pyruvate  (cytosol)
   Genes: ERJ81298.1
2. ATP:pyruvate,phosphate phosphotransferase (rxn00151_c0), EC 2.7.9.1
   ATP + Phosphate + Pyruvate → PPi + AMP + Phosphoenolpyruvate + 2 H+  (cytosol)
   Genes: ERJ83605.1

Citrate cycle (TCA cycle)
1. (S)-malate hydro-lyase (fumarate-forming) (rxn00799_c0), EC 4.2.1.2
   L-Malate ⇌ Fumarate + H2O  (cytosol)
   Genes: ERJ81099.1 or ERJ81098.1

ophiobolin F biosynthesis
1. geranylgeranyl-diphosphate:isopentenyl-diphosphate transtransferase (rxn05287_c0), EC 2.5.1.81
   Geranylgeranyl diphosphate + Isopentenyldiphosphate → pendp + PPi + H+  (cytosol)
   Genes: ERJ79740.1

Valine, leucine and isoleucine degradation
1. acetyl-CoA:propanoyl-CoA 2-C-acetyltransferase (rxn00676_c0), EC 2.3.1.16, 2.3.1.9
   Acetyl-CoA + Propionyl-CoA ⇌ 2-Methylacetoacetyl-CoA + CoA  (cytosol)
   Genes: ERJ80687.1

Glycerolipid metabolism
1. ATP:glycerol 3-phosphotransferase (rxn00615_c0), EC 2.7.1.30
   ATP + Glycerol → ADP + H+ + Glycerol-3-phosphate  (cytosol)
   Genes: ERJ80160.1
2. Glycerol:NAD+ oxidoreductase (rxn00763_c0), EC 1.1.1.-, 1.1.1.1, 1.1.1.21
   NAD + Glycerol ⇌ D-Glyceraldehyde + NADH + H+  (cytosol)
   Genes: ERJ83787.1 or ERJ82808.1

long-chain fatty acid activation
1. acyl-coenzyme A ligase (rxn09449_c0), EC 6.2.1.3
   ATP + CoA + ocdca → PPi + AMP + H+ + strcoa  (cytosol)
   Genes: ERJ79531.1 or ERJ82824.1 or ERJ85183.1
2. acyl-coenzyme A ligase (rxn05736_c0), EC 6.2.1.3
   ATP + CoA + Myristic acid → PPi + AMP + H+ + Myristoyl-CoA  (cytosol)
   Genes: ERJ79531.1 or ERJ82824.1 or ERJ85183.1

9-decynoate biosynthesis
1. acyl-[acyl-carrier-protein] synthetase  (n-C10:0) (rxn08021_c0), EC 6.2.1.20
   Decanoate + ATP + ACP → Decanoyl-ACP + PPi + AMP + H+  (cytosol)
   Genes: ERJ84229.1

sedoheptulose bisphosphate bypass
1. ATP:Sedoheptulose 7-phosphate 1-phosphotransferase (rxn01343_c0), EC 2.7.1.11
   ATP + Sedoheptulose7-phosphate → ADP + H+ + Sedoheptulose 1,7-bisphosphate  (cytosol)
   Genes: ERJ79964.1

thiamine diphosphate biosynthesis I (E. coli)
1. thiamin phosphate synthase (rxn23043_c0), EC 2.5.1.3
   (2R,5Z)-4-methyl-5-[2-(phosphonatooxy)ethylidene]-2,5-dihydro-1,3-thiazole-2-carboxylate + 2 H+ + 4-Amino-2-methyl-5-diphosphomethylpyrimidine → CO2 + PPi + Thiamine phosphate  (cytosol)
   Genes: ERJ85187.1

biotin biosynthesis I
1. 3-oxo-pimeloyl-[acp] methyl ester reductase (rxn21861_c0), EC 1.1.1.100
   3-Ketopimeloyl-ACP-methyl-esters + NADPH + H+ ⇌ 3-hydroxypimeloyl-ACP-methyl-esters + NADP  (cytosol)
   Genes: ERJ82774.1

pyruvate fermentation to acetate and lactate I
1. pyruvate:NAD+ 2-oxidoreductase (CoA-acetylating) (rxn00154_c0), EC 1.2.1.-, 1.2.1.M10, 1.2.4.1
   NAD + CoA + Pyruvate → NADH + CO2 + Acetyl-CoA  (cytosol)
   Genes: ERJ81973.1

S-methyl-5'-thioadenosine degradation III
1. S-methyl-5'-thioadenosine amidohydrolase (rxn16503_c0), EC 3.5.4.31
   5-Methylthioadenosine + H2O + H+ → 5'-Deoxy-5'-methylthioinosine + NH3  (cytosol)
   Genes: ERJ84894.1 or ERJ84894.1

methylerythritol phosphate pathway I
1. rxn43581_c0, EC 1.17.7.3
   1-Hydroxy-2-methyl-2-butenyl 4-diphosphate + Oxidized-flavodoxins + H2O ⇌ Reduced-flavodoxins + 2 H+ + 2-C-methyl-D-erythritol2-4-cyclodiphosphate  (cytosol)
   Genes: ERJ84159.1

glycogen degradation I
1. maltodextrin phosphorylase (rxn26127_c0), EC 2.4.1.1
   Phosphate + Maltotetraose → Glucose-1-phosphate + Amylotriose  (cytosol)
   Genes: ERJ84536.1

Lysine degradation
1. 6-Amino-2-oxohexanoate cyclation (rxn02916_c0)
   2-Oxo-6-aminocaproate → delta1-Piperideine-2-carboxylate + H2O + H+  (cytosol)

Valine, leucine and isoleucine biosynthesis
1. 2-Oxo-4-methyl-3-carboxypentanoate decarboxylation (rxn01208_c0)
   2-isopropyl-3-oxosuccinate + H+ → 4MOP + CO2  (cytosol)

L-lysine degradation VII
1. RXN-8243 (rxn24718_c0)
   H2O2 + 2-Oxo-6-aminocaproate → 5-Aminopentanoate + H2O + CO2  (cytosol)

poly(ribitol phosphate) wall teichoic acid biosynthesis I (B. subtilis)
1. UDP-N-acetyl-D-mannosamine:N-acetyl-beta-D-glucosaminyldiphosphoundecaprenol beta-1,4-N-acetylmannosaminyltransferase (rxn03852_c0), EC 2.4.1.187
   Undecaprenyl diphospho N-acetyl-glucosamine + UDP-N-acetyl-D-mannosamine → N-Acetyl-beta-D-mannosaminyl-1,4-N-acetyl-D- glucosaminyldiphosphoundecaprenol + UDP  (cytosol)

Pentose and glucuronate interconversions
1. UTP:alpha-D-glucose-1-phosphate uridylyltransferase (rxn00213_c0), EC 2.7.7.9
   UTP + Glucose-1-phosphate → PPi + UDP-glucose  (cytosol)

Biotin metabolism
1. S-Adenosyl-L-methionine:8-amino-7-oxononanoate aminotransferase (rxn02312_c0), EC 2.6.1.62
   8-Amino-7-oxononanoate + S-Adenosyl-L-methionine → 7-8-Diaminononanoate + S-Adenosyl-4-methylthio-2-oxobutanoate  (cytosol)
2. 7,8-Diaminononanoate:carbon-dioxide cyclo-ligase (rxn02277_c0), EC 6.3.3.3
   ATP + CO2 + 7-8-Diaminononanoate → ADP + Phosphate + 3 H+ + Dethiobiotin  (cytosol)

enterobacterial common antigen biosynthesis
1. UDP-N-acetyl-D-glucosamine:undecaprenyl-phosphate N-acetyl-D-glucosamine phosphotransferase (rxn08040_c0), EC 2.7.8.33
   UDP-N-acetylglucosamine + Undecaprenylphosphate → UMP + Undecaprenyl diphospho N-acetyl-glucosamine  (cytosol)

L-histidine degradation II
1. N-formimidoyl-L-glutamate iminohydrolase (rxn19728_c0), EC 3.5.3.13
   H2O + N-Formimino-L-glutamate → N-formyl-L-glutamate + NH3  (cytosol)
2. beta-citryl-L-glutamate hydrolase (rxn20235_c0), EC 3.5.1.68
   H2O + N-formyl-L-glutamate → L-Glutamate + Formate  (cytosol)

mixed acid fermentation
1. phosphate:oxaloacetate carboxy-lyase (phosphorylating) (rxn20508_c0), EC 4.1.1.31
   Phosphate + Oxaloacetate → Phosphoenolpyruvate + H2CO3  (cytosol)

Sulfur metabolism
1. hydrogen-sulfide:flavocytochrome c oxidoreductase (rxn16341_c0), EC 1.8.2.3
   2 Cytochrome c3+ + H2S → S + H+ + 2 Cytochrome c2+  (cytosol)
2. rxn40040_c0
   5 H2O + 8 Cytochrome c3+ + H2S2O3 → 2 Sulfate + 11 H+ + 8 Cytochrome c2+  (cytosol)

L-methionine biosynthesis I
1. rxn41492_c0
   Dehydroalanine → 2-iminiopropanoate  (cytosol)
2. rxn44493_c0
   H2O + 2-iminiopropanoate → NH3 + Pyruvate  (cytosol)

L-cysteine degradation II
1. rxn47875_c0
   L-Cysteine → H+ + H2S + Dehydroalanine  (cytosol)

sulfide oxidation III (persulfide dioxygenase)
1. S-sulfanylglutathione:oxygen oxidoreductase (rxn41399_c0)
   S-Sulfanylglutathione + O2 → (2S)-2-azaniumyl-5-{[(2R)-1-[(carboxylatomethyl)amino]-1-oxo-3-(sulfinatosulfanyl)propan-2-yl]amino}-5-oxopentanoate + H+  (cytosol)
2. rxn41401_c0
   H2O + (2S)-2-azaniumyl-5-{[(2R)-1-[(carboxylatomethyl)amino]-1-oxo-3-(sulfinatosulfanyl)propan-2-yl]amino}-5-oxopentanoate → GSH + Sulfite  (cytosol)

sulfur oxidation II (Fe+3-dependent)
1. R08677 (rxn15776_c0), EC 1.13.11.18
   GSH + S → S-Sulfanylglutathione  (cytosol)

ATP biosynthesis
1. coupling factors (F0, F1 and CF1) (rxn10042_c0), EC 3.6.3.14, 7.1.2.2
   ADP [cytosol] + Phosphate [cytosol] + 4 H+ [extracellular space] → H2O [cytosol] + ATP [cytosol] + 3 H+ [cytosol]